AGORA2 Escherichia coli 042: Nucleotide interconversion
Organism: Escherichia coli 042
86 reactions and 73 genes.

reaction | equation | compartment | EC | gene rule | PMID
2,3-Cyclic UMP 3-nucleotidohydrolase | 2,3-cyclic UMP(1-) + Water → 3-UMP(2-) + proton | cytosol | 3.1.4.16 | EC042_RS25045 | -
2,3-Cyclic CMP 3-nucleotidohydrolase | 2,3-Cyclic CMP + Water → 3-cmp + proton | cytosol | 3.1.4.16 | EC042_RS25045 | -
2,3-Cyclic AMP 3-nucleotidohydrolase | 2,3-Cyclic AMP + Water → 3-AMP(2-) + proton | cytosol | 3.1.4.16 | EC042_RS25045 | -
2,3-Cyclic GMP 3-nucleotidohydrolase | 2,3-Cyclic GMP + Water → 3-GMP + proton | cytosol | 3.1.4.16 | EC042_RS25045 | -
Adenylate Kinase | AMP + ATP ⇌ 2 ADP | cytosol | 2.7.4.3 | 216592.3.537_17.peg | -
Adentylate Kinase (GTP) | AMP + GTP ⇌ ADP + GDP | cytosol | 2.7.4.10, 2.7.4.4 | 216592.3.537_17.peg | -
Adenylate Cyclase | ATP → 3,5-cyclic AMP(1-) + Diphosphate | cytosol | 4.6.1.1 | (EC042_RS17845 or EC042_RS22270 or WP_000281696.1) or (WP_000281696.1 or EC042_RS22270 or EC042_RS17845) | -
3, 5-Cyclic-Nucleotide Phosphodiesterase | 3,5-cyclic AMP(1-) + Water → AMP + proton | cytosol | 3.1.4.17, 3.1.4.53 | EC042_RS17720 | -
ADPribose Diphosphatase | ADPribose + Water → AMP + 2 proton + alpha-D-Ribose 5-phosphate | cytosol | 3.6.1.13 | WP_000917117.1 or EC042_RS17730 | -
AMP nucleosidase | AMP + Water → Adenine + alpha-D-Ribose 5-phosphate | cytosol | 3.2.2.4 | WP_001060244.1 or EC042_RS11860 | -
adenine deaminase | Adenine + Water + proton → Hypoxanthine + Ammonium | cytosol | 3.5.4.2 | WP_001065706.1 or EC042_RS21355 | -
hypoxanthine dehydrogenase | Water + Hypoxanthine + Nicotinamide adenine dinucleotide → proton + Nicotinamide adenine dinucleotide - reduced + Xanthine | cytosol | 1.17.1.4 | EC042_RS01685 or EC042_RS16450 or EC042_RS16455 or EC042_RS16460 | -
Purine-Nucleoside Phosphorylase (Xanthosine) | hydrogenphosphate + xanthosine ⇌ alpha-D-Ribose 1-phosphate + Xanthine | cytosol | 2.4.2.-, 2.4.2.1 | EC042_RS26070 or WP_000224879.1 | -
Purine-Nucleoside Phosphorylase (Adenosine) | Adenosine + hydrogenphosphate ⇌ Adenine + alpha-D-Ribose 1-phosphate | cytosol | 2.4.2.1 | EC042_RS26070 or WP_000224879.1 | -
Ap4A hydrolase | P(1),P(4)-bis(5-adenosyl) tetraphosphate(4-) + Water → 2 ADP + 2 proton | cytosol | 3.6.1.41 | EC042_RS00305 | -
3, 5-Bisphosphate Nucleotidase | Water + adenosine 3,5-bismonophosphate(4-) → AMP + hydrogenphosphate | cytosol | 3.1.3.7, 3.1.3.97 | EC042_RS25050 | -
3,5-Cyclic-nucleotide 5-nucleotidohydrolase | 3,5-Cyclic nucleotide + Water ⇌ Nucleoside 5-phosphate | cytosol | - | EC042_RS17720 | -
ATPcytidine 5-Phosphotransferase | ATP + Cytidine → ADP + CMP + proton | cytosol | 2.7.1.213, 2.7.1.48 | EC042_RS12340 or WP_001295424.1 or (EC042_RS16035 or WP_001587372.1) | -
cytidine kinase (GTP) | Cytidine + GTP → CMP + GDP + proton | cytosol | 2.7.1.213, 2.7.1.48 | EC042_RS12340 or WP_001295424.1 or (WP_001587372.1 or EC042_RS16035) | -
Cytidylate Kinase (CMP) | ATP + CMP ⇌ ADP + CDP | cytosol | 2.7.4.14, 2.7.4.25 | EC042_RS05250 or WP_000125016.1 | -
adenylate kinase (CTP) | AMP + CTP ⇌ ADP + CDP | cytosol | - | 216592.3.537_17.peg | -
Nucleoside-Diphosphate Kinase (ATP:CDP) | ATP + CDP ⇌ ADP + CTP | cytosol | 2.7.4.6 | EC042_RS14560 or WP_000963837.1 | -
dCTP deaminase | CTP + Water + proton → Ammonium + UTP | cytosol | 3.5.4.13 | EC042_RS12335 or WP_001234777.1 | -
CTP Synthase (NH3) | ATP + Ammonium + UTP → ADP + CTP + 2 proton + hydrogenphosphate | cytosol | 6.3.4.2 | EC042_RS15925 or (WP_000207680.1 or EC042_RS18430) | -
ribonucleoside-triphosphate reductase (CTP) | CTP + Reduced thioredoxin → dCTP + Water + Oxidized thioredoxin | cytosol | 1.17.4.2 | EC042_RS25155 | -
adenylate kinase (dCTP) | AMP + dCTP ⇌ ADP + dCDP | cytosol | - | 216592.3.537_17.peg | -
Cytidylate Kinase (dCMP) | ATP + dCMP ⇌ ADP + dCDP | cytosol | 2.7.4.13, 2.7.4.14, 2.7.4.25 | WP_000125016.1 or EC042_RS05250 | -
Nucleoside-Diphosphate Kinase (ATP:dCDP) | ATP + dCDP ⇌ ADP + dCTP | cytosol | 2.7.4.6 | EC042_RS14560 or WP_000963837.1 | -
dCTP deaminase | dCTP + Water + proton → dUTP + Ammonium | cytosol | 3.5.4.13 | WP_001234777.1 or EC042_RS12335 | -
adenylate kinase (dUTP) | AMP + dUTP ⇌ ADP + dUDP | cytosol | - | 216592.3.537_17.peg | -
Nucleoside-Diphosphate Kinase (ATP:dUDP) | ATP + dUDP ⇌ ADP + dUTP | cytosol | 2.7.4.6 | EC042_RS14560 or WP_000963837.1 | -
ATP:dUMP Phosphotransferase | ATP + dUMP ⇌ ADP + dUDP | cytosol | 3.2.1.18 | EC042_RS21150 or EC042_RS23825 or WP_001295237.1 | -
UTPcytidine 5-phosphotransferase | Cytidine + UTP → CMP + proton + UDP | cytosol | 2.7.1.48 | EC042_RS12340 or WP_001295424.1 or (EC042_RS16035 or WP_001587372.1) | -
Nucleoside-Diphosphate Kinase (ATP:UDP) | ATP + UDP ⇌ ADP + UTP | cytosol | 2.7.4.6 | 216592.3.2849_16.peg | -
ribonucleoside-triphosphate reductase (UTP) | Reduced thioredoxin + UTP → dUTP + Water + Oxidized thioredoxin | cytosol | 1.17.4.2 | EC042_RS25155 | -
Uridine triphosphate:AMP phosphotransferase | AMP + UTP ⇌ ADP + UDP | cytosol | 2.7.4.10 | 216592.3.537_17.peg | -
Ribonucleoside-Diphosphate Reductase (CDP) | CDP + Reduced thioredoxin → dCDP + Water + Oxidized thioredoxin | cytosol | 1.17.4.1 | EC042_RS13260 or (EC042_RS15380 and EC042_RS15370 and EC042_RS15375) or EC042_RS13255 | -
Deoxyguanylate Kinase (dGMP:ATP) | ATP + dGMP ⇌ ADP + dGDP | cytosol | 2.7.4.12, 2.7.4.13, 2.7.4.8 | (EC042_RS21150 or WP_001295237.1 or EC042_RS23825) or (WP_001295237.1 or EC042_RS23825 or EC042_RS21150) | -
adenylate kinase (dGTP) | AMP + dGTP ⇌ ADP + dGDP | cytosol | - | 216592.3.537_17.peg | -
Nucleoside-Diphosphate Kinase (ATP:dGDP) | ATP + dGDP ⇌ ADP + dGTP | cytosol | 2.7.4.6 | EC042_RS14560 or WP_000963837.1 | -
Nucleoside triphosphate tripolyhydrolase | dGTP + Water → Deoxyguanosine + triphosphate(5-) | cytosol | 3.1.5.1 | WP_000057101.1 | -
adenylate kinase (Inorganic triphosphate) | AMP + triphosphate(5-) ⇌ ADP + Diphosphate | cytosol | 2.7.4.3 | WP_001220233.1 or EC042_RS02670 | -
Deoxyuridine Kinase (ATP:Deoxyuridine) | ATP + Deoxyuridine → ADP + dUMP + proton | cytosol | 2.7.1.145, 2.7.1.21 | (WP_000068076.1 or EC042_RS06805) or WP_001173673.1 | -
Thymidylate Synthase | dUMP + 5,10-Methylenetetrahydrofolate → 7,8-Dihydrofolate + dTMP | cytosol | 2.1.1.45 | 216592.3.3157_20.peg | -
DTMP Kinase | ATP + dTMP → ADP + dTDP | cytosol | 2.7.4.12, 2.7.4.13, 2.7.4.9 | WP_001257002.1 or EC042_RS06150 | -
adenylate kinase (dTTP) | AMP + dTTP ⇌ ADP + dTDP | cytosol | - | 216592.3.537_17.peg | -
Nucleoside-Diphosphate Kinase (ATP:dTDP) | ATP + dTDP ⇌ ADP + dTTP | cytosol | 2.7.4.6 | EC042_RS14560 or WP_000963837.1 | -
Deoxyuridine Phosphorylase | Deoxyuridine + hydrogenphosphate ⇌ 2-Deoxy-D-ribose 1-phosphate + uracil | cytosol | 2.4.2.1, 2.4.2.2, 2.4.2.3, 2.4.2.4 | EC042_RS26070 or WP_000224879.1 | -
guanosine-5-triphosphate,3-diphosphate diphosphatase | Guanosine 3-diphosphate 5-triphosphate + Water → proton + hydrogenphosphate + Guanosine 3,5-bis(diphosphate) | cytosol | 3.6.1.40 | WP_001315098.1 or EC042_RS22120 | -
guanosine-3,5-bis(diphosphate) 3-diphosphatase | Water + Guanosine 3,5-bis(diphosphate) → GDP + Diphosphate | cytosol | 3.1.7.2 | EC042_RS21160 or EC042_RS15935 | -
Inosine hydrolase | Water + Inosine → Hypoxanthine + D-ribose | cytosol | 3.2.2.8 | EC042_RS12830 or EC042_RS00185 | -
Nucleoside-Diphosphate Kinase (ATP:GDP) | ATP + GDP ⇌ ADP + GTP | cytosol | 2.7.4.6 | EC042_RS14560 or WP_000963837.1 | -
Nucleoside-Diphosphate Kinase (ATP:DIDP) | ATP + dIDP ⇌ ADP + dITP(4-) | cytosol | 2.7.4.6 | WP_000963837.1 | -
ATP:nucleoside-phosphate phosphotransferase | ATP + Nucleoside phosphate ⇌ ADP + Nucleoside diphosphate | cytosol | - | EC042_RS23825 or WP_001295237.1 or EC042_RS21150 | -
5-Nucleotidase (dAMP) | dAMP(2-) + Water → 2-deoxyadenosine + hydrogenphosphate | cytosol | 3.1.3.5, 3.1.3.89 | EC042_RS23025 or EC042_RS02715 | -
Deoxyadenosine Deaminase | 2-deoxyadenosine + Water + proton → Deoxyinosine + Ammonium | cytosol | 3.5.4.4 | WP_000567521.1 or EC042_RS09505 | -
5-Nucleotidase (AMP) | AMP + Water → Adenosine + hydrogenphosphate | cytosol | 3.1.3.5 | EC042_RS23025 or EC042_RS02715 | -
Adenosine Kinase | Adenosine + ATP → ADP + AMP + proton | cytosol | 2.7.1.20, 2.7.1.74 | EC042_RS00570 or WP_001269513.1 | -
5-Nucleotidase (dGMP) | dGMP + Water → Deoxyguanosine + hydrogenphosphate | cytosol | 3.1.3.5, 3.1.3.89 | EC042_RS23025 or EC042_RS02715 | -
3, 5-Cyclic-Nucleotide Phosphodiesterase | 3,5-cyclic GMP(1-) + Water → GMP + proton | cytosol | 3.1.4.17, 3.1.4.35 | EC042_RS17720 | -
Guanylate Kinase (GMP:ATP) | ATP + GMP ⇌ ADP + GDP | cytosol | 2.7.4.8 | (EC042_RS23825 or WP_001295237.1 or EC042_RS21150) or (WP_001295237.1 or EC042_RS23825 or EC042_RS21150) | -
guanylate kinase (GMPdATP) | dATP + GMP ⇌ dADP + GDP | cytosol | 2.7.4.8 | WP_001295237.1 or EC042_RS23825 or EC042_RS21150 | -
adenylate kinase (dATP) | AMP + dATP ⇌ ADP + dADP | cytosol | - | 216592.3.537_17.peg | -
Nucleoside-Diphosphate Kinase (ATP:dADP) | ATP + dADP ⇌ ADP + dATP | cytosol | 2.7.4.6 | EC042_RS14560 or WP_000963837.1 | -
ATP:AMP Phosphotransferase Ec:2.7.4.11 | ATP + dAMP(2-) ⇌ ADP + dADP | cytosol | 2.7.4.11 | EC042_RS02670 or WP_001220233.1 | -
GMP Reductase | GMP + 2 proton + Nicotinamide adenine dinucleotide phosphate - reduced → IMP + Nicotinamide adenine dinucleotide phosphate + Ammonium | cytosol | 1.7.1.7 | 216592.3.114.peg | -
Adenylosuccinate Synthase | L-aspartate + GTP + IMP → N6-(1,2-Dicarboxyethyl)-AMP + GDP + 2 proton + hydrogenphosphate | cytosol | 6.3.4.4 | 216592.3.4829.peg | -
IMP Dehydrogenase | Water + IMP + Nicotinamide adenine dinucleotide → proton + Nicotinamide adenine dinucleotide - reduced + Xanthosine 5-phosphate | cytosol | 1.1.1.205 | 216592.3.2835_19.peg | -
GMP Synthase | ATP + L-glutamine + Water + Xanthosine 5-phosphate → AMP + L-glutamate + GMP + 2 proton + Diphosphate | cytosol | 6.3.5.2 | 216592.3.2836_17.peg | -
5-Nucleotidase (GMP) | GMP + Water → Guanosine + hydrogenphosphate | cytosol | 3.1.3.5 | EC042_RS02715 or EC042_RS23025 | -
Guanosine ribohydrolase | Guanosine + Water → Guanine + D-ribose | cytosol | 3.2.2.1 | EC042_RS00185 or EC042_RS12830 | -
guanosine kinase | ATP + Guanosine → ADP + GMP + proton | cytosol | 2.7.1.73 | EC042_RS02685 | -
Guanosine Aminohydrolase | Guanosine + Water + proton ⇌ Ammonium + xanthosine | cytosol | 3.5.4.15 | EC042_RS12160 | -
Xanthosine hydrolase | Water + xanthosine → D-ribose + Xanthine | cytosol | 3.2.2.8 | EC042_RS12830 or EC042_RS00185 | -
5-Nucleotidase (XMP) | Water + Xanthosine 5-phosphate → hydrogenphosphate + xanthosine | cytosol | 3.1.3.5 | EC042_RS02715 or EC042_RS23025 | -
Ribonucleoside-Diphosphate Reductase (ADP) | ADP + Reduced thioredoxin → dADP + Water + Oxidized thioredoxin | cytosol | 1.17.4.1 | EC042_RS13260 or (EC042_RS15370 and EC042_RS15380 and EC042_RS15375) or EC042_RS13255 | -
Ribonucleoside-Diphosphate Reductase (GDP) | GDP + Reduced thioredoxin → dGDP + Water + Oxidized thioredoxin | cytosol | 1.17.4.1 | EC042_RS13260 or (EC042_RS15370 and EC042_RS15380 and EC042_RS15375) or EC042_RS13255 | -
Ribonucleoside-Diphosphate Reductase (UDP) | Reduced thioredoxin + UDP → dUDP + Water + Oxidized thioredoxin | cytosol | 1.17.4.1 | EC042_RS13260 or (EC042_RS15370 and EC042_RS15380 and EC042_RS15375) or EC042_RS13255 | -
ribonucleoside-triphosphate reductase (ATP) | ATP + Reduced thioredoxin → dATP + Water + Oxidized thioredoxin | cytosol | 1.17.4.2 | EC042_RS25155 | -
ribonucleoside-triphosphate reductase (GTP) | GTP + Reduced thioredoxin → dGTP + Water + Oxidized thioredoxin | cytosol | 1.17.4.2 | EC042_RS25155 | -
Sulfate Adenylyltransferase | ATP + proton + sulfate → 5-adenylyl sulfate(2-) + Diphosphate | cytosol | 2.7.7.4 | 216592.3.3077_9.peg or 216592.3.3078_10.peg | -
Adenylyl-Sulfate Kinase | 5-adenylyl sulfate(2-) + ATP → ADP + proton + Phosphoadenosine phosphosulfate | cytosol | 2.7.1.25 | 216592.3.3076.peg | -
Thymidine Kinase (ATP:Thymidine) | ATP + Thymidine → ADP + dTMP + proton | cytosol | 2.7.1.145, 2.7.1.21 | (WP_000068076.1 or EC042_RS06805) or WP_001173673.1 | -
UMP Kinase | ATP + UMP ⇌ ADP + UDP | cytosol | 2.7.4.14, 2.7.4.22, 2.7.4.4 | (WP_001220233.1 or EC042_RS02670) or (WP_001295237.1 or EC042_RS23825 or EC042_RS21150) | -
ITPcytidine 5-phosphotransferase | Cytidine + ITP(3-) → CMP + proton + IDP(3-) | cytosol | 2.7.4.14 | (EC042_RS05250 or WP_000125016.1) or (EC042_RS16035 or WP_001587372.1) | -
Nucleoside-Diphosphate Kinase (ATP:IDP) | ATP + IDP(3-) ⇌ ADP + ITP(3-) | cytosol | 2.7.4.6 | EC042_RS14560 or WP_000963837.1 | -

Genes: EC042_RS25045, WP_001065706.1, EC042_RS21355, 216592.3.537_17.peg, WP_001220233.1, EC042_RS02670, EC042_RS17845, EC042_RS22270, WP_000281696.1, EC042_RS00570, WP_001269513.1, WP_000917117.1, EC042_RS17730, 216592.3.3076.peg, 216592.3.4829.peg, WP_001060244.1, EC042_RS11860, EC042_RS00305, EC042_RS25050, EC042_RS17720, EC042_RS15925, WP_000207680.1, EC042_RS18430, EC042_RS12340, WP_001295424.1, EC042_RS16035, WP_001587372.1, EC042_RS05250, WP_000125016.1, WP_000567521.1, EC042_RS09505, WP_001234777.1, EC042_RS12335, EC042_RS21150, WP_001295237.1, EC042_RS23825, WP_001257002.1, EC042_RS06150, WP_000068076.1, EC042_RS06805, WP_001173673.1, EC042_RS26070, WP_000224879.1, 216592.3.114.peg, 216592.3.2836_17.peg, EC042_RS00185, EC042_RS12830, EC042_RS02685, WP_001315098.1, EC042_RS22120, EC042_RS01685, EC042_RS16450, EC042_RS16455, EC042_RS16460, 216592.3.2835_19.peg, EC042_RS14560, WP_000963837.1, 216592.3.2849_16.peg, EC042_RS02715, EC042_RS23025, WP_000057101.1, EC042_RS21160, EC042_RS15935, EC042_RS13260, EC042_RS15370, EC042_RS15380, EC042_RS15375, EC042_RS13255, EC042_RS25155, 216592.3.3077_9.peg, 216592.3.3078_10.peg, 216592.3.3157_20.peg, EC042_RS12160